Gut microbiome atlas model msp_0529: Nitrogen metabolism
Organism: [Eubacterium] sp. CAG:581 (metagenomic species pangenome msp_0529)
4 reactions.
The model file names no subsystems; reactions are grouped by the subsystem or pathway that their identifiers have in BiGG, VMH, KEGG or MetaCyc, so a group may be only a fragment of its pathway.

reaction | equation | compartment | EC | gene rule | PMID
Ammonia:(acceptor) oxidoreductase | NADH + 2 H+ + Hydroxylamine -> H2O + NAD + NH3 | cytosol | 1.7.1.10, 1.7.99.1 | - | -
Nitrile aminohydrolase | 2 H2O + R-CN <-> NH3 + Carboxylic acid | cytosol | 3.5.5.1, 3.5.5.2, 3.5.5.5, 3.5.5.7 | - | -
ATP:carbamate phosphotransferase | ADP + Carbamoylphosphate -> ATP + H+ + Carbamate | cytosol | 2.7.2.2 | - | -
ethylnitronate:oxygen 2-oxidoreductase (nitrite-forming) | O2 + FMNH2 + Ethylnitronate -> H2O + FMN + Acetaldehyde + Nitrite | cytosol | 1.13.12.16 | - | -